Phenylalanine metabolism in Flavobacterium psychrophilum (strain JIP02/86 / ATCC 49511)
Subsystem of Path2Models BMID000000141616, a genome-scale metabolic model of Flavobacterium psychrophilum (strain JIP02/86 / ATCC 49511). It holds 12 reactions and 12 genes.
The model assigns no subsystems; reactions are grouped by the KEGG pathway of their KEGG reaction, so a group may be only a fragment of its pathway. Arrows are two-way because the pipeline did not curate directions.

1. L-Phenylalanine:2-oxoglutarate aminotransferase (MNXR32168_i), EC 2.6.1.1, 2.6.1.24, 2.6.1.42, 2.6.1.5, 2.6.1.57, 2.6.1.58, 2.6.1.60, 2.6.1.7, 2.6.1.9
   2-oxoglutarate + L-phenylalanine <-> keto-phenylpyruvate + L-glutamate  (intracellular)
   Genes: FP0958 or FP0412 or FP1696

2. Phenylpyruvate:oxygen oxidoreductase (hydroxylating,decarboxylating) (MNXR4405_i), EC 1.13.11.27
   CO(2) + (2-hydroxyphenyl)acetate <-> keto-phenylpyruvate + dioxygen  (intracellular)
   Genes: FP0226

3. L-Phenylalanine,tetrahydrobiopterin:oxygen oxidoreductase (4-hydroxylating) (MNXR4243_i), EC 1.14.16.1
   5,6,7,8-tetrahydrobiopterin + dioxygen + L-phenylalanine <-> H2O + D-erythro-7,8-dihydrobiopterin + L-tyrosine zwitterion  (intracellular)
   Genes: FP1954

4. L-Phenylalanine:oxygen 2-oxidoreductase (decarboxylating) (MNXR59176_i), EC 1.11.1.21, 1.11.1.7
   dioxygen + L-phenylalanine <-> CO(2) + 2-phenylacetamide  (intracellular)
   Genes: FP1730

5. phenylacetyl-CoA:oxygen oxidoreductase (1,2-epoxidizing) (MNXR19040_i), EC 1.14.13.149
   H2O + 2-(1,2-epoxy-1,2-dihydrophenyl)acetyl-CoA + NADP(+) <-> H(+) + dioxygen + phenylacetyl-CoA(4-) + NADPH  (intracellular)
   Genes: FP2468

6. L-Phenylalanine:oxygen oxidoreductase (deaminating) (MNXR10200_i), EC 1.4.3.2
   H2O + dioxygen + L-phenylalanine <-> NH4(+) + keto-phenylpyruvate + hydrogen peroxide  (intracellular)
   Genes: FP0412 or FP0958 or FP1696

7. L-phenylalanine:NAD+ oxidoreductase (deaminating) (MNXR7121_i), EC 1.4.1.20, 1.4.1.9
   H2O + NAD(+) + L-phenylalanine <-> H(+) + NADH(2-) + NH4(+) + keto-phenylpyruvate  (intracellular)
   Genes: FP0412 or FP0958 or FP1696

8. (S)-3-hydroxyacyl-CoA:NAD+ oxidoreductase (MNXR60328_i), EC 1.1.1.157, 1.1.1.35
   H(+) + NADH(2-) + 3-oxoadipyl-CoA(5-) <-> 3-hydroxyadipyl-CoA + NAD(+)  (intracellular)
   Genes: FP0997 or FP1911

9. acetaldehyde:NAD+ oxidoreductase (CoA-acetylating) (MNXR353_i), EC 1.2.1.10
   H(+) + NADH(2-) + acetyl-CoA(4-) <-> CoA + acetaldehyde + NAD(+)  (intracellular)

10. L-phenylalanine:pyruvate aminotransferase (MNXR8072_i), EC 2.6.1.58
   pyruvate + L-phenylalanine <-> keto-phenylpyruvate + L-alanine zwitterion  (intracellular)
   Genes: FP0412 or FP0958 or FP1696

11. Phenylacetate:CoA ligase (MNXR4073_i), EC 6.2.1.-, 6.2.1.30
   diphosphate(3-) + AMP + phenylacetyl-CoA(4-) <-> CoA + ATP + phenylacetate  (intracellular)
   Genes: FP2253 or FP2474

12. Succinyl-CoA:acetyl-CoA C-acyltransferase (MNXR209_i), EC 2.3.1.-, 2.3.1.16, 2.3.1.174
   CoA + 3-oxoadipyl-CoA(5-) <-> acetyl-CoA(4-) + succinyl-CoA(5-)  (intracellular)
   Genes: FP1725